One subsystem of AGORA2 Capnocytophaga ochracea F0287, a genome-scale metabolic model of Capnocytophaga ochracea F0287, version 2.01: 9 reactions and 15 genes.

- D-ribulose 5-phosphate(2-) ⇌ D-Arabinose 5-phosphate in the cytosol. arabinose-5-phosphate isomerase (EC 5.3.1.13), encoded by HMPREF1977_RS01265. MetaNetX MNXR300.
- L-arabinose ⇌ L-Ribulose in the cytosol. L-arabinose isomerase (EC 5.3.1.4), encoded by WP_002673737.1 or HMPREF1977_RS06630. MetaNetX MNXR5440.
- gamma-D-Galactonolactone + Water ⇌ D-Galactonate + proton in the cytosol. D-Galactono-1,4-lactone hydroxyacylhydrolase, encoded by WP_002674719.1.
- ATP + D-Galacturonate ⇌ ADP + D-Galacturonate 1-phosphate in the cytosol. ATP:D-galacturonate 1-phosphotransferase, encoded by HMPREF1977_RS03230 or WP_002672209.1.
- ATP + D-ribulose 5-phosphate(2-) ⇌ ADP + proton + D-Ribulose 1,5-bisphosphate in the cytosol. ATP:D-ribulose-5-phosphate 1-phosphotransferase (EC 2.7.1.19), encoded by HMPREF1977_RS09380. MetaNetX MNXR8268.
- L-Ribulose 5-phosphate ⇌ L-Xylulose 5-phosphate in the cytosol. L-ribulose-5-phosphate 3-epimerase (EC 5.1.3.22, 5.-.-.-), encoded by 873517.3.996_38.peg. MetaNetX MNXR5347.
- L-Ribulose 5-phosphate ⇌ D-xylulose 5-phosphate(2-) in the cytosol. L-ribulose-phosphate 4-epimerase (EC 5.1.3.4), encoded by HMPREF1977_RS03560 or WP_002672367.1. MetaNetX MNXR4588.
- Water + 2 Nicotinamide adenine dinucleotide + UDPglucose ⇌ 3 proton + 2 Nicotinamide adenine dinucleotide - reduced + UDP-D-glucuronate in the cytosol. UDPglucoseNAD+ oxidoreductase (EC 1.1.1.22), encoded by WP_002674279.1 or HMPREF1977_RS08080 or HMPREF1977_RS09910. MetaNetX MNXR70030.
- aldehydo-D-xylose ⇌ D-xylulose in the cytosol. xylose isomerase (EC 5.3.1.5), encoded by WP_002674386.1 or HMPREF1977_RS08345. MetaNetX MNXR93714.

Genes: HMPREF1977_RS01265, WP_002673737.1, HMPREF1977_RS06630, WP_002674719.1, HMPREF1977_RS03230, WP_002672209.1, HMPREF1977_RS09380, 873517.3.996_38.peg, HMPREF1977_RS03560, WP_002672367.1, WP_002674279.1, HMPREF1977_RS08080, HMPREF1977_RS09910, WP_002674386.1, HMPREF1977_RS08345

Subsystem: Pentose and glucuronate interconversions